Reactions with no subsystem in Desulfofarcimen acetoxidans DSM 771 (part 2 of 2)
Subsystem of KBase model GCF_000024205.1, a genome-scale metabolic model of Desulfofarcimen acetoxidans DSM 771. It holds 223 reactions and 156 genes.

reaction | equation | compartment | EC | gene rule | PMID
11-methyl-dodecanoyl-ACP:malonyl-[acyl-carrier-protein] C-acyltransferase (decarboxylating) | Malonyl-acyl-carrierprotein- + 11-methyl-dodecanoyl-ACP => CO2 + ACP + 13-methyl-3-oxo-tetra-decanoyl-ACP | cytosol | 2.3.1.0 | DTOX_RS05695 and DTOX_RS17445 and DTOX_RS05670 | -
13-methyl-3-oxo-tetra-decanoyl-ACP:NADP+ oxidoreductase | NADPH + H+ + 13-methyl-3-oxo-tetra-decanoyl-ACP <=> NADP + 13-methyl-3-hydroxy-tetra-decanoyl-ACP | cytosol | 1.1.1.0 | DTOX_RS05685 | -
13-methyl-3-hydroxy-tetra-decanoyl-ACP hydro-lyase | 13-methyl-3-hydroxy-tetra-decanoyl-ACP => H2O + 13-methyl-trans-tetra-dec-2-enoyl-ACP | cytosol | 4.2.1.0 | - | -
13-methyl-trans-tetra-dec-2-enoyl-ACP:NAD+ oxidoreductase (A-specific) | NADH + H+ + 13-methyl-trans-tetra-dec-2-enoyl-ACP => NAD + 13-methyl-tetra-decanoyl-ACP | cytosol | 1.3.1.0 | - | -
13-methyl-tetra-decanoyl-ACP:malonyl-[acyl-carrier-protein] C-acyltransferase (decarboxylating) | Malonyl-acyl-carrierprotein- + 13-methyl-tetra-decanoyl-ACP => CO2 + ACP + 15-methyl-3-oxo-hexa-decanoyl-ACP | cytosol | 2.3.1.0 | DTOX_RS05695 and DTOX_RS17445 and DTOX_RS05670 | -
15-methyl-3-oxo-hexa-decanoyl-ACP:NADP+ oxidoreductase | NADPH + H+ + 15-methyl-3-oxo-hexa-decanoyl-ACP <=> NADP + 15-methyl-3-hydroxy-hexa-decanoyl-ACP | cytosol | 1.1.1.0 | DTOX_RS05685 | -
15-methyl-3-hydroxy-hexa-decanoyl-ACP hydro-lyase | 15-methyl-3-hydroxy-hexa-decanoyl-ACP => H2O + 15-methyl-trans-hexa-dec-2-enoyl-ACP | cytosol | 4.2.1.0 | - | -
15-methyl-trans-hexa-dec-2-enoyl-ACP:NADP+ oxidoreductase (A-specific) | NADPH + H+ + 15-methyl-trans-hexa-dec-2-enoyl-ACP => NADP + 15-methyl-hexa-decanoyl-ACP | cytosol | 1.3.1.0 | - | -
4-methyl-3-oxo-pentanoyl-ACP:NADP+ oxidoreductase | NADPH + H+ + 4-methyl-3-oxo-pentanoyl-ACP <=> NADP + 4-methyl-3-hydroxy-pentanoyl-ACP | cytosol | 1.1.1.0 | DTOX_RS05685 | -
4-methyl-3-oxo-hexanoyl-ACP:NADP+ oxidoreductase | NADPH + H+ + 4-methyl-3-oxo-hexanoyl-ACP <=> NADP + 4-methyl-3-hydroxy-hexanoyl-ACP | cytosol | 1.1.1.0 | DTOX_RS05685 | -
4-methyl-3-hydroxy-hexanoyl-ACP hydro-lyase | 4-methyl-3-hydroxy-hexanoyl-ACP => H2O + 4-methyl-trans-hex-2-enoyl-ACP | cytosol | 4.2.1.0 | - | -
4-methyl-trans-hex-2-enoyl-ACP:NADP+ oxidoreductase (A-specific) | NADPH + H+ + 4-methyl-trans-hex-2-enoyl-ACP => NADP + 4-methyl-hexanoyl-ACP | cytosol | 1.3.1.0 | - | -
4-methyl-hexanoyl-ACP:malonyl-[acyl-carrier-protein] C-acyltransferase (decarboxylating) | Malonyl-acyl-carrierprotein- + 4-methyl-hexanoyl-ACP => CO2 + ACP + 6-methyl-3-oxo-octanoyl-ACP | cytosol | 2.3.1.0 | DTOX_RS17445 and DTOX_RS05670 and DTOX_RS05695 | -
6-methyl-3-oxo-octanoyl-ACP:NADP+ oxidoreductase | NADPH + H+ + 6-methyl-3-oxo-octanoyl-ACP <=> NADP + 6-methyl-3-hydroxy-octanoyl-ACP | cytosol | 1.1.1.0 | DTOX_RS05685 | -
6-methyl-3-hydroxy-octanoyl-ACP hydro-lyase | 6-methyl-3-hydroxy-octanoyl-ACP => H2O + 6-methyl-trans-oct-2-enoyl-ACP | cytosol | 4.2.1.0 | - | -
6-methyl-trans-oct-2-enoyl-ACP:NAD+ oxidoreductase (A-specific) | NADH + H+ + 6-methyl-trans-oct-2-enoyl-ACP => NAD + 6-methyl-octanoyl-ACP | cytosol | 1.3.1.0 | - | -
6-methyl-octanoyl-ACP:malonyl-[acyl-carrier-protein] C-acyltransferase (decarboxylating) | Malonyl-acyl-carrierprotein- + 6-methyl-octanoyl-ACP => CO2 + ACP + 8-methyl-3-oxo-decanoyl-ACP | cytosol | 2.3.1.0 | DTOX_RS05695 and DTOX_RS17445 and DTOX_RS05670 | -
8-methyl-3-oxo-decanoyl-ACP:NADP+ oxidoreductase | NADPH + H+ + 8-methyl-3-oxo-decanoyl-ACP <=> NADP + 8-methyl-3-hydroxy-decanoyl-ACP | cytosol | 1.1.1.0 | DTOX_RS05685 | -
8-methyl-3-hydroxy-decanoyl-ACP hydro-lyase | 8-methyl-3-hydroxy-decanoyl-ACP => H2O + 8-methyl-trans-dec-2-enoyl-ACP | cytosol | 4.2.1.0 | - | -
8-methyl-trans-dec-2-enoyl-ACP:NAD+ oxidoreductase (A-specific) | NADH + H+ + 8-methyl-trans-dec-2-enoyl-ACP => NAD + 8-methyl-decanoyl-ACP | cytosol | 1.3.1.0 | - | -
8-methyl-decanoyl-ACP:malonyl-[acyl-carrier-protein] C-acyltransferase (decarboxylating) | Malonyl-acyl-carrierprotein- + 8-methyl-decanoyl-ACP => CO2 + ACP + 10-methyl-3-oxo-dodecanoyl-ACP | cytosol | 2.3.1.0 | DTOX_RS05695 and DTOX_RS17445 and DTOX_RS05670 | -
10-methyl-3-oxo-dodecanoyl-ACP:NADP+ oxidoreductase | NADPH + H+ + 10-methyl-3-oxo-dodecanoyl-ACP <=> NADP + 10-methyl-3-hydroxy-dodecanoyl-ACP | cytosol | 1.1.1.0 | DTOX_RS05685 | -
10-methyl-3-hydroxy-dodecanoyl-ACP hydro-lyase | 10-methyl-3-hydroxy-dodecanoyl-ACP => H2O + 10-methyl-trans-dodec-2-enoyl-ACP | cytosol | 4.2.1.0 | - | -
10-methyl-trans-dodec-2-enoyl-ACP:NADP+ oxidoreductase (A-specific) | NADPH + H+ + 10-methyl-trans-dodec-2-enoyl-ACP => NADP + 10-methyl-dodecanoyl-ACP | cytosol | 1.3.1.0 | - | -
10-methyl-dodecanoyl-ACP:malonyl-[acyl-carrier-protein] C-acyltransferase (decarboxylating) | Malonyl-acyl-carrierprotein- + 10-methyl-dodecanoyl-ACP => CO2 + ACP + 12-methyl-3-oxo-tetra-decanoyl-ACP | cytosol | 2.3.1.0 | DTOX_RS17445 and DTOX_RS05695 and DTOX_RS05670 | -
12-methyl-3-oxo-tetra-decanoyl-ACP:NADP+ oxidoreductase | NADPH + H+ + 12-methyl-3-oxo-tetra-decanoyl-ACP <=> NADP + 12-methyl-3-hydroxy-tetra-decanoyl-ACP | cytosol | 1.1.1.0 | DTOX_RS05685 | -
12-methyl-3-hydroxy-tetra-decanoyl-ACP hydro-lyase | 12-methyl-3-hydroxy-tetra-decanoyl-ACP => H2O + 12-methyl-trans-tetra-dec-2-enoyl-ACP | cytosol | 4.2.1.0 | - | -
12-methyl-trans-tetra-dec-2-enoyl-ACP:NAD+ oxidoreductase (A-specific) | NADH + H+ + 12-methyl-trans-tetra-dec-2-enoyl-ACP => NAD + 12-methyl-tetra-decanoyl-ACP | cytosol | 1.3.1.0 | - | -
12-methyl-tetra-decanoyl-ACP:malonyl-[acyl-carrier-protein] C-acyltransferase (decarboxylating) | Malonyl-acyl-carrierprotein- + 12-methyl-tetra-decanoyl-ACP => CO2 + ACP + 14-methyl-3-oxo-hexa-decanoyl-ACP | cytosol | 2.3.1.0 | DTOX_RS17445 and DTOX_RS05695 and DTOX_RS05670 | -
14-methyl-3-oxo-hexa-decanoyl-ACP:NADP+ oxidoreductase | NADPH + H+ + 14-methyl-3-oxo-hexa-decanoyl-ACP <=> NADP + 14-methyl-3-hydroxy-hexa-decanoyl-ACP | cytosol | 1.1.1.0 | DTOX_RS05685 | -
14-methyl-3-hydroxy-hexa-decanoyl-ACP hydro-lyase | 14-methyl-3-hydroxy-hexa-decanoyl-ACP => H2O + 14-methyl-trans-hexa-dec-2-enoyl-ACP | cytosol | 4.2.1.0 | - | -
14-methyl-trans-hexa-dec-2-enoyl-ACP:NADP+ oxidoreductase (A-specific) | NADPH + H+ + 14-methyl-trans-hexa-dec-2-enoyl-ACP => NADP + 14-methyl-hexa-decanoyl-ACP | cytosol | 1.3.1.0 | - | -
citrate hydroxymutase | Citrate <=> Isocitrate | cytosol | 4.2.1.3 | DTOX_RS18280 | -
DNA replication | => DNA replication | cytosol | - | DTOX_RS00510 and DTOX_RS05890 and DTOX_RS21040 and DTOX_RS01090 and DTOX_RS09175 and DTOX_RS03705 and DTOX_RS11335 and DTOX_RS00475 and DTOX_RS12030 and DTOX_RS00025 and DTOX_RS03690 and DTOX_RS03925 and DTOX_RS00030 and DTOX_RS00005 and DTOX_RS00010 and DTOX_RS06250 and DTOX_RS06855 and DTOX_RS15825 and DTOX_RS14735 | -
aminopeptidase | H2O + gly-asp-L <=> Glycine + L-Aspartate | cytosol | 3.4.13.18 | DTOX_RS01575 or DTOX_RS13120 | -
Gly-Phe aminopeptidase | H2O + Gly-Phe <=> Glycine + L-Phenylalanine | cytosol | 3.4.11.2 | DTOX_RS01575 or DTOX_RS13120 | -
aminopeptidase | H2O + L-alanylglycine <=> Glycine + L-Alanine | cytosol | 3.4.13.18 | DTOX_RS01575 or DTOX_RS13120 | -
Gly-Try aminopeptidase | H2O + Gly-Tyr <=> Glycine + L-Tyrosine | cytosol | 3.4.11.2 | DTOX_RS01575 or DTOX_RS13120 | -
aminopeptidase | H2O + Gly-Gln <=> Glycine + L-Glutamine | cytosol | 3.4.13.18 | DTOX_RS01575 or DTOX_RS13120 | -
Gly-Cys aminopeptidase | H2O + Gly-Cys <=> Glycine + L-Cysteine | cytosol | 3.4.11.2 | DTOX_RS01575 or DTOX_RS13120 | -
methionyl aminopeptidase | H2O + gly-glu-L <=> L-Glutamate + Glycine | cytosol | - | DTOX_RS01575 or DTOX_RS13120 | -
10-Formyltetrahydrofolate:L-glutamate ligase (ADP-forming) | ATP + L-Glutamate + 10-Formyltetrahydrofolate => ADP + Phosphate + H+ + 10-Formyl-THF-L-glutamate | cytosol | 6.3.2.12, 6.3.2.17 | DTOX_RS16215 | -
methionyl aminopeptidase | H2O + ala-L-glu-L <=> L-Glutamate + L-Alanine | cytosol | - | DTOX_RS01575 or DTOX_RS13120 | -
4-Hydroxy-L-glutamate:2-oxoglutarate aminotransferase | 2-Oxoglutarate + 4-Hydroxy-L-glutamate <=> L-Glutamate + 4-Hydroxy-2-oxoglutarate | cytosol | 2.6.1.23 | DTOX_RS06370 and DTOX_RS00220 and DTOX_RS11365 | -
Hydrogenobyrinate  <=> Hydrogenobyrinate a,c diamide | H2O + 2 ATP + 2 L-Glutamine + Hydrogenobyrinate <=> 2 ADP + PPi + 2 L-Glutamate + H+ + Hydrogenobyrinate diamide | cytosol | - | DTOX_RS21520 | -
methionyl aminopeptidase | H2O + ala-L-Thr-L <=> L-Alanine + L-Threonine | cytosol | - | DTOX_RS01575 or DTOX_RS13120 | -
aminopeptidase | H2O + Ala-Gln <=> L-Alanine + L-Glutamine | cytosol | 3.4.13.18 | DTOX_RS01575 or DTOX_RS13120 | -
aminopeptidase | H2O + ala-L-asp-L <=> L-Alanine + L-Aspartate | cytosol | 3.4.13.18 | DTOX_RS01575 or DTOX_RS13120 | -
aminopeptidase | H2O + Ala-His <=> L-Alanine + L-Histidine | cytosol | 3.4.13.18 | DTOX_RS01575 or DTOX_RS13120 | -
methionyl aminopeptidase | H2O + H+ + met-L-ala-L <=> L-Alanine + L-Methionine | cytosol | - | DTOX_RS01575 or DTOX_RS13120 | -
aminopeptidase | H2O + Gly-Met <=> Glycine + L-Methionine | cytosol | 3.4.13.18 | DTOX_RS01575 or DTOX_RS13120 | -
Gly-Leu aminopeptidase | H2O + Gly-Leu <=> Glycine + L-Leucine | cytosol | 3.4.11.2 | DTOX_RS01575 or DTOX_RS13120 | -
methionyl aminopeptidase | H2O + gly-asn-L <=> Glycine + L-Asparagine | cytosol | - | DTOX_RS01575 or DTOX_RS13120 | -
isopentadecanoyl-lipoteichoic acid synthesis (n=24), linked, glucose substituted | 24 UDP-glucose + Isopentadecanoyllipoteichoic acid (n=24), linked, unsubstituted <=> 24 UDP + Isopentadecanoyllipoteichoic acid (n=24), linked, glucose substituted | cytosol | 2.4.1.52 | DTOX_RS19880 | -
4-methyl-pentanoyl-ACP:malonyl-[acyl-carrier-protein] C-acyltransferase (decarboxylating) | Malonyl-acyl-carrierprotein- + 4-methyl-pentanoyl-ACP => CO2 + ACP + 6-methyl-3-oxo-heptanoyl-ACP | cytosol | 2.3.1.0 | DTOX_RS05695 and DTOX_RS17445 and DTOX_RS05670 | -
6-methyl-3-oxo-heptanoyl-ACP:NADP+ oxidoreductase | NADPH + H+ + 6-methyl-3-oxo-heptanoyl-ACP <=> NADP + 6-methyl-3-hydroxy-heptanoyl-ACP | cytosol | 1.1.1.0 | DTOX_RS05685 | -
NAD kinase (dTTP) | NAD + TTP <=> NADP + H+ + dTDP | cytosol | 2.7.1.23 | DTOX_RS12635 | -
palmitoyl-lipoteichoic acid synthesis (n=24), linked, N-acetylglucosamine substituted | 24 UDP-N-acetylglucosamine + Palmitoyllipoteichoic acid (n=24), linked, unsubstituted <=> 24 UDP + Palmitoyllipoteichoic acid (n=24), linked, N-acetyl-D-glucosamine | cytosol | 2.7.8.- | DTOX_RS19835 | -
methionyl aminopeptidase | H2O + gly-pro-L => Glycine + L-Proline | cytosol | - | DTOX_RS01575 or DTOX_RS13120 | -
(S)-2-methylbutanoyl-CoA:oxygen 2,3-oxidoreductase | O2 + 2 2-Methylbutyryl-CoA => 2 H2O + 2 Tiglyl-CoA | cytosol | 1.3.99.2 | DTOX_RS08305 | -
FACOAL150(anteiso) | ATP + CoA + fa4 => PPi + AMP + fa4coa | cytosol | 6.2.1.3 | DTOX_RS04470 | -
6-methyl-heptanoyl-ACP:malonyl-[acyl-carrier-protein] C-acyltransferase (decarboxylating) | Malonyl-acyl-carrierprotein- + 6-methyl-heptanoyl-ACP => CO2 + ACP + 8-methyl-3-oxo-nonanoyl-ACP | cytosol | 2.3.1.0 | DTOX_RS17445 and DTOX_RS05670 and DTOX_RS05695 | -
8-methyl-3-oxo-nonanoyl-ACP:NADP+ oxidoreductase | NADPH + H+ + 8-methyl-3-oxo-nonanoyl-ACP <=> NADP + 8-methyl-3-hydroxy-nonanoyl-ACP | cytosol | 1.1.1.0 | DTOX_RS05685 | -
pyruvate ferredoxin oxidoreductase | CO2 + Acetyl-CoA + H+ + Reducedferredoxin <=> CoA + Pyruvate + Oxidizedferredoxin | cytosol | 1.2.7.1 | DTOX_RS00450 and DTOX_RS00495 | -
2-Acetolactate pyruvate-lyase (carboxylating) | TPP + ALCTT <=> Pyruvate + 2-Hydroxyethyl-ThPP | cytosol | 2.2.1.6 | DTOX_RS02920 and DTOX_RS18180 and DTOX_RS02905 and DTOX_RS02910 | -
(S)-2-Aceto-2-hydroxybutanoate pyruvate-lyase (carboxylating) | 2-Oxobutyrate + 2-Hydroxyethyl-ThPP <=> TPP + 2-Aceto-2-hydroxybutanoate | cytosol | 2.2.1.6 | DTOX_RS02920 and DTOX_RS18180 and DTOX_RS02905 and DTOX_RS02910 | -
anteisopentadecanoyl-lipoteichoic acid synthesis (n=24), linked, N-acetylglucosamine substituted | 24 UDP-N-acetylglucosamine + Anteisopentadecanoyllipoteichoic acid (n=24), linked, unsubstituted <=> 24 UDP + Anteisopentadecanoyllipoteichoic acid (n=24), linked, N-acetyl-D-glucosamine | cytosol | 2.7.8.- | DTOX_RS19835 | -
NCAIR synthetase and NCAIR mutase | ATP + H2CO3 + AIR => ADP + Phosphate + H+ + 5'-Phosphoribosyl-4-carboxy-5-aminoimidazole | cytosol | - | DTOX_RS03545 | -
4-amino-5-hydroxymethyl-2-methylpyrimidine synthetase | H2O + AIR <=> 0.5 O2 + Phosphate + H+ + Glycolaldehyde + Toxopyrimidine | cytosol | - | DTOX_RS07800 and DTOX_RS07795 and DTOX_RS08240 | -
Acetyl-CoA:carbon-dioxide ligase (ADP-forming) | Acetyl-CoA + Carboxybiotin-carboxyl-carrier protein => Malonyl-CoA + Holo-[carboxylase] | cytosol | 6.4.1.2 | DTOX_RS03945 and DTOX_RS03940 and DTOX_RS06510 | -
guanylate kinase (GMP:dATP) | H+ + dATP + GMP <=> GDP + dADP | cytosol | - | DTOX_RS11350 | -
RNA transcription | => RNA transcription | cytosol | - | DTOX_RS05780 and DTOX_RS14730 and DTOX_RS01610 and DTOX_RS02990 and DTOX_RS15480 and DTOX_RS01435 and DTOX_RS21110 | -
aldehyde dehydrogenase (aminoacetaldehyde, NAD) | H2O + NAD + Aminoacetaldehyde => NADH + Glycine + 2 H+ | cytosol | - | DTOX_RS20590 | -
aminopeptidase | H2O + Ala-Leu => L-Alanine + L-Leucine | cytosol | 3.4.13.18 | DTOX_RS01575 or DTOX_RS13120 | -
myristoyl-lipoteichoic acid synthesis (n=24), linked, glucose substituted | 24 UDP-glucose + Myristoyllipoteichoic acid (n=24), linked, unsubstituted <=> 24 UDP + Myristoyllipoteichoic acid (n=24), linked, glucose substituted | cytosol | 2.4.1.52 | DTOX_RS19880 | -
FACOAL170(anteiso) | ATP + CoA + fa12 => PPi + AMP + fa12coa | cytosol | 6.2.1.3 | DTOX_RS04470 | -
Protein biosynthesis | => Protein biosynthesis | cytosol | - | DTOX_RS01555 and DTOX_RS01565 and DTOX_RS01530 and DTOX_RS01645 and DTOX_RS01495 and DTOX_RS11690 and DTOX_RS01550 and DTOX_RS01525 and DTOX_RS01515 and DTOX_RS05765 and DTOX_RS15430 and DTOX_RS05785 and DTOX_RS01535 and DTOX_RS01590 and DTOX_RS01415 and DTOX_RS01470 and DTOX_RS11725 and DTOX_RS16070 and DTOX_RS00275 and DTOX_RS00540 and DTOX_RS20960 and DTOX_RS03720 and DTOX_RS01345 and DTOX_RS01450 and DTOX_RS01520 and DTOX_RS05230 and DTOX_RS03710 and DTOX_RS16025 and DTOX_RS01505 and DTOX_RS15795 and DTOX_RS01420 and DTOX_RS11730 and DTOX_RS21035 and DTOX_RS00325 and DTOX_RS01485 and DTOX_RS21025 and DTOX_RS01245 and DTOX_RS16225 and DTOX_RS01510 and DTOX_RS01540 and DTOX_RS01600 and DTOX_RS01595 and DTOX_RS01605 and DTOX_RS11740 and DTOX_RS03715 and DTOX_RS16065 and DTOX_RS11755 and DTOX_RS11745 and DTOX_RS11165 and DTOX_RS01490 and DTOX_RS01425 and DTOX_RS11110 and DTOX_RS01560 and DTOX_RS05600 and DTOX_RS01615 and DTOX_RS01445 and DTOX_RS01545 and DTOX_RS21045 and DTOX_RS15590 and DTOX_RS15595 and DTOX_RS01135 and DTOX_RS11325 and DTOX_RS17460 and DTOX_RS01480 and DTOX_RS21115 and DTOX_RS01500 and DTOX_RS01475 and DTOX_RS01465 and DTOX_RS05655 and DTOX_RS11160 and DTOX_RS14780 and DTOX_RS14785 and DTOX_RS01640 and DTOX_RS10290 and DTOX_RS01335 | -
12-methyl-tridecanoyl-ACP:malonyl-[acyl-carrier-protein] C-acyltransferase (decarboxylating) | Malonyl-acyl-carrierprotein- + 12-methyl-tridecanoyl-ACP => CO2 + ACP + 14-methyl-3-oxo-pentadecanoyl-ACP | cytosol | 2.3.1.0 | DTOX_RS17445 and DTOX_RS05670 and DTOX_RS05695 | -
14-methyl-3-oxo-pentadecanoyl-ACP:NADP+ oxidoreductase | NADPH + H+ + 14-methyl-3-oxo-pentadecanoyl-ACP <=> NADP + 14-methyl-3-hydroxy-pentadecanoyl-ACP | cytosol | 1.1.1.0 | DTOX_RS05685 | -
acyl-CoA dehydrogenase (decanoyl-CoA) | NADH + H+ + (2E)-Decenoyl-CoA => NAD + Decanoyl-CoA | cytosol | - | DTOX_RS08305 | -
anteisopentadecanoyl-lipoteichoic acid synthesis (n=24), linked, glucose substituted | 24 UDP-glucose + Anteisopentadecanoyllipoteichoic acid (n=24), linked, unsubstituted <=> 24 UDP + Anteisopentadecanoyllipoteichoic acid (n=24), linked, glucose substituted | cytosol | 2.4.1.52 | DTOX_RS19880 | -
2-Acetolactate methylmutase | ALCTT <=> 2-Oxo-3-hydroxyisovalerate | cytosol | 5.4.99.3 | DTOX_RS02915 | -
3-Oxooctodecanoyl-ACP:malonyl-[acyl-carrier-protein] C-acyltransferase (decarboxylating) | hexadecanoyl-acp + Malonyl-acyl-carrierprotein- => CO2 + ACP + 3-Oxooctodecanoyl-ACP | cytosol | 2.3.1.0 | DTOX_RS17445 and DTOX_RS05670 and DTOX_RS05695 | -
3-Hydroxyoctodecanoyl-ACP:NADP+ oxidoreductase | NADPH + H+ + 3-Oxooctodecanoyl-ACP <=> NADP + 3-Hydroxyoctodecanoyl-ACP | cytosol | 1.1.1.0 | DTOX_RS05685 | -
isopentadecanoyl-lipoteichoic acid synthesis (n=24), linked, N-acetylglucosamine substituted | 24 UDP-N-acetylglucosamine + Isopentadecanoyllipoteichoic acid (n=24), linked, unsubstituted <=> 24 UDP + Isopentadecanoyllipoteichoic acid (n=24), linked, N-acetyl-D-glucosamine | cytosol | 2.7.8.- | DTOX_RS19835 | -
rxn04132 | H2O + 5-Hydroxyisourate => CO2 + H+ + (R)-Allantoin | cytosol | - | - | -
FACOAL140(ISO) | ATP + CoA + fa1 => PPi + AMP + fa1coa | cytosol | 6.2.1.3 | DTOX_RS04470 | -
isotetradecanoyl-lipoteichoic acid synthesis (n=24), linked, glucose substituted | 24 UDP-glucose + Isotetradecanoyllipoteichoic acid (n=24), linked, unsubstituted <=> 24 UDP + Isotetradecanoyllipoteichoic acid (n=24), linked, glucose substituted | cytosol | 2.4.1.52 | DTOX_RS19880 | -
glycerol-3-phosphate: acyl-coa acyltransferase (16:0) | H+ + Glycerol-3-phosphate + Palmitoyl-CoA => CoA + 1-hexadecanoyl-sn-glycerol 3-phosphate | cytosol | 2.3.1.15 | DTOX_RS05665 and DTOX_RS10385 | -
palmitoyl-1-acylglycerol-3-phosphate O-acyltransferase | Palmitoyl-CoA + 1-hexadecanoyl-sn-glycerol 3-phosphate => CoA + 1,2-dihexadecanoyl-sn-glycerol 3-phosphate | cytosol | 2.3.1.51 | DTOX_RS10345 | -
FACOAL170(ISO) | ATP + CoA + fa11 => PPi + AMP + fa11coa | cytosol | 6.2.1.3 | DTOX_RS04470 | -
D-glucose-6-phosphate aldose-ketose-isomerase | D-glucose-6-phosphate <=> D-fructose-6-phosphate | cytosol | 5.3.1.9 | DTOX_RS19115 or DTOX_RS19150 | -
isohexadecanoyl-lipoteichoic acid synthesis (n=24), linked, glucose substituted | 24 UDP-glucose + Isohexadecanoyllipoteichoic acid (n=24), linked, unsubstituted <=> 24 UDP + Isohexadecanoyllipoteichoic acid (n=24), linked, glucose substituted | cytosol | 2.4.1.52 | DTOX_RS19880 | -
FACOAL150(ISO) | ATP + CoA + fa3 => PPi + AMP + fa3coa | cytosol | 6.2.1.3 | DTOX_RS04470 | -
isohexadecanoyl-lipoteichoic acid synthesis (n=24), linked, N-acetylglucosamine substituted | 24 UDP-N-acetylglucosamine + Isohexadecanoyllipoteichoic acid (n=24), linked, unsubstituted <=> 24 UDP + Isohexadecanoyllipoteichoic acid (n=24), linked, N-acetyl-D-glucosamine | cytosol | 2.7.8.- | DTOX_RS19835 | -
1,4-alpha-glucan-branching enzyme | Phosphate + Glycogen <=> Glucose-1-phosphate + glycogen(n-1) | cytosol | - | DTOX_RS11560 and DTOX_RS08680 | -
acyl-CoA dehydrogenase (dodecanoyl-CoA) | NADH + H+ + (2E)-Dodecenoyl-CoA => NAD + Lauroyl-CoA | cytosol | - | DTOX_RS08305 | -
rxn04133 | H2O + 5-Hydroxyisourate => CO2 + H+ + Allantoin | cytosol | - | - | -
Acetamide amidohydrolase | H2O + Acetamide => NH3 + Acetate | cytosol | 3.5.1.4 | DTOX_RS17540 | -
8-methyl-nonanoyl-ACP:malonyl-[acyl-carrier-protein] C-acyltransferase (decarboxylating) | Malonyl-acyl-carrierprotein- + 8-methyl-nonanoyl-ACP => CO2 + ACP + 10-methyl-3-oxo-undecanoyl-ACP | cytosol | 2.3.1.0 | DTOX_RS17445 and DTOX_RS05695 and DTOX_RS05670 | -
10-methyl-3-oxo-undecanoyl-ACP:NADP+ oxidoreductase | NADPH + H+ + 10-methyl-3-oxo-undecanoyl-ACP <=> NADP + 10-methyl-3-hydroxy-undecanoyl-ACP | cytosol | 1.1.1.0 | DTOX_RS05685 | -
myristoyl-lipoteichoic acid synthesis (n=24), linked, N-acetylglucosamine substituted | 24 UDP-N-acetylglucosamine + Myristoyllipoteichoic acid (n=24), linked, unsubstituted <=> 24 UDP + Myristoyllipoteichoic acid (n=24), linked, N-acetyl-D-glucosamine | cytosol | 2.7.8.- | DTOX_RS19835 | -
isotetradecanoyl-lipoteichoic acid synthesis (n=24), linked, N-acetylglucosamine substituted | 24 UDP-N-acetylglucosamine + Isotetradecanoyllipoteichoic acid (n=24), linked, unsubstituted <=> 24 UDP + Isotetradecanoyllipoteichoic acid (n=24), linked, N-acetyl-D-glucosamine | cytosol | 2.7.8.- | DTOX_RS19835 | -
10-methyl-undecanoyl-ACP:malonyl-[acyl-carrier-protein] C-acyltransferase (decarboxylating) | Malonyl-acyl-carrierprotein- + 10-methyl-undecanoyl-ACP => CO2 + ACP + 12-methyl-3-oxo-tridecanoyl-ACP | cytosol | 2.3.1.0 | DTOX_RS05695 and DTOX_RS17445 and DTOX_RS05670 | -
12-methyl-3-oxo-tridecanoyl-ACP:NADP+ oxidoreductase | NADPH + H+ + 12-methyl-3-oxo-tridecanoyl-ACP <=> NADP + 12-methyl-3-hydroxy-tridecanoyl-ACP | cytosol | 1.1.1.0 | DTOX_RS05685 | -
sulphite reductase | 6 H+ + Sulfite + 3 Reducedferredoxin => 3 H2O + H2S + 3 Oxidizedferredoxin | cytosol | 1.8.7.1 | - | -
menaquinone biosynthesis protein-related | 2-Oxoglutarate + H+ + Isochorismate => CO2 + Pyruvate + SHCHC | cytosol | 2.5.1.64, 4.1.1.71, 4.1.3.- | - | -
CDP-glycerol:poly(glycerophosphate) glycerophosphotransferase | 45 CDPglycerol + N-Acetyl-beta-D-mannosaminyl-1,4-N-acetyl-D- glucosaminyldiphosphoundecaprenol => 45 CMP + 45 H+ + Prenol-45n teichoic acid | cytosol | 2.7.8.12 | - | -
Poly(glycerol-phosphate) alpha-glucosyltransferase | 45 UDP-glucose + Prenol-45n teichoic acid <=> 45 UDP + Prenol-45n teichoic acid-glucose substituted | cytosol | 2.4.1.52 | DTOX_RS19880 | -
D-alanine-poly(phosphoribitol) ligase | 45 ATP + 45 D-Alanine + Prenol-45n teichoic acid => 45 PPi + 45 AMP + 90 H+ + Prenol-45n teichoic acid-alanine substituted | cytosol | 6.1.1.13 | - | -
2-octaprenyl-6-methoxyphenol hydroxylase | O2 + 2-Octaprenyl-6-methoxyphenol => H2O + 2-Octaprenyl-6-methoxy-1,4-benzoquinone | cytosol | - | - | -
S-Adenosyl-L-methionine hydrolase | H+ + 5-Methylthioadenosine + L-Homoserine => H2O + S-Adenosyl-L-methionine | cytosol | 3.3.1.2 | - | -
rxn12008 | Isopentenyldiphosphate + all-trans-Heptaprenyl diphosphate => PPi + H+ + Farnesylfarnesylgeraniol | cytosol | 2.5.1.- | - | -
TECA4S | H2O + 30 UDP-glucose + 30 UDP-N-acetyl-D-galactosamine => 30 UDP + 30 H+ + 30 UMP + tcam | cytosol | - | - | -
stearoyl-UDP-glucosyltransferase (monoglucosyl) | UDP-glucose + 1,2-Diacyl-sn-glycerol dioctadecanoyl => UDP + Monoglucosyl-1,2 distearoylglycerol | cytosol | - | - | -
stearoyl-UDP-glucosyltransferase (diglucosyl) | UDP-glucose + Monoglucosyl-1,2 distearoylglycerol => UDP + Diglucosyl-1,2 distearoylglycerol | cytosol | - | - | -
stearoyl-lipoteichoic acid synthesis (n=24), linked, unsubstituted | 24 CDPglycerol + Diglucosyl-1,2 distearoylglycerol => 24 CMP + 24 H+ + Stearoyllipoteichoic acid (n=24), linked, unsubstituted | cytosol | 2.7.8.12 | - | -
stearoyl-lipoteichoic acid synthesis (n=24), linked, N-acetylglucosamine substituted | 24 UDP-N-acetylglucosamine + Stearoyllipoteichoic acid (n=24), linked, unsubstituted <=> 24 UDP + Stearoyllipoteichoic acid (n=24), linked, N-acetyl-D-glucosamine | cytosol | 2.7.8.- | DTOX_RS19835 | -
stearoyl-lipoteichoic acid synthesis (n=24), linked, glucose substituted | 24 UDP-glucose + Stearoyllipoteichoic acid (n=24), linked, unsubstituted <=> 24 UDP + Stearoyllipoteichoic acid (n=24), linked, glucose substituted | cytosol | 2.4.1.52 | DTOX_RS19880 | -
stearoyl-lipoteichoic acid synthesis (n=24), unlinked, D-alanine substituted | 24 ATP + 24 D-Alanine + Stearoyllipoteichoic acid (n=24), linked, unsubstituted => 24 PPi + 24 AMP + 48 H+ + Stearoyllipoteichoic acid (n=24), linked, D-alanine substituted | cytosol | - | - | -
2-octaprenylphenol hydroxylase | O2 + 2 2-Octaprenylphenol => 2 2-Octaprenyl-6-hydroxyphenol | cytosol | - | - | -
peptide-methionine:thioredoxin-disulfide S-oxidoreductase | H2O + trdox + Peptide-L-methionine <=> trdrd + Peptide-L-methionine (R)-S-oxide | cytosol | 1.8.4.12 | DTOX_RS01895 | -
hydrogen peroxide reductase (thioredoxin) | H2O2 + trdrd => 2 H2O + trdox | cytosol | 1.11.1.- | DTOX_RS11150 and DTOX_RS11050 | -